Cardiolipin Biosynthesis CL(i-13:0/14:0/i-14:0/i-15:0) (SMP0231514, PW233257)

Organism: Homo sapiens
Category: Metabolite Pathway / Metabolic

Description
Cardiolipin (CL) is an important component of the inner mitochondrial membrane where it constitutes about 20% of the total lipid composition. It is essential for the optimal function of numerous enzymes that are involved in mitochondrial energy metabolism (Wikipedia). Cardiolipin biosynthesis occurs mainly in the mitochondria, but there also exists an alternative synthesis route for CDP-diacylglycerol that takes place in the endoplasmic reticulum. This second route may supplement this pathway. All membrane-localized enzymes are coloured dark green in the image. First, dihydroxyacetone phosphate (or glycerone phosphate) from glycolysis is used by the cytosolic enzyme glycerol-3-phosphate dehydrogenase [NAD(+)] to synthesize sn-glycerol 3-phosphate. Second, the mitochondrial outer membrane enzyme glycerol-3-phosphate acyltransferase esterifies an acyl-group to the sn-1 position of sn-glycerol 3-phosphate to form 1-acyl-sn-glycerol 3-phosphate (lysophosphatidic acid or LPA). Third, the enzyme 1-acyl-sn-glycerol-3-phosphate acyltransferase converts LPA into phosphatidic acid (PA or 1,2-diacyl-sn-glycerol 3-phosphate) by esterifying an acyl-group to the sn-2 position of the glycerol backbone. PA is then transferred to the inner mitochondrial membrane to continue cardiolipin synthesis. Fourth, magnesium-dependent phosphatidate cytidylyltransferase catalyzes the conversion of PA into CDP-diacylglycerol. Fifth, CDP-diacylglycerol--glycerol-3-phosphate 3-phosphatidyltransferase synthesizes phosphatidylglycerophosphate (PGP). Sixth, phosphatidylglycerophosphatase and protein-tyrosine phosphatase dephosphorylates PGP to form phosphatidylglycerol (PG). Last, cardiolipin synthase catalyzes the synthesis of cardiolipin by transferring a phosphatidyl group from a second CDP-diacylglycerol to PG. It requires a divalent metal cation cofactor.

Reactions among these elements
1. Dihydroxyacetone phosphate + NADH => Glycerol 3-phosphate + NAD; catalysed by Glycerol-3-phosphate dehydrogenase [NAD(+)], cytoplasmic (GPD1)
2. Isotridecanoyl-CoA + Glycerol 3-phosphate => Coenzyme A + LysoPA(i-13:0/0:0); catalysed by Glycerol-3-phosphate acyltransferase (GPAM)

Proteins
Glycerol-3-phosphate dehydrogenase [NAD(+)], cytoplasmic (GPD1, P21695); 1-Acyl-sn-glycerol-3-phosphate acyltransferase epsilon (AGPAT5, Q9NUQ2); Phosphatidate cytidylyltransferase 2 (CDS2, O95674); CDP-diacylglycerol--glycerol-3-phosphate 3-phosphatidyltransferase, mitochondrial (PGS1, Q32NB8); Phosphatidylglycerophosphatase and protein-tyrosine phosphatase 1 (PTPMT1, Q8WUK0); Cardiolipin synthase (CRLS1, Q9UJA2); Glycerol-3-phosphate acyltransferase

Genes in the diagram
GPAM

Metabolites
CDP-DG(i-14:0/i-15:0); Coenzyme A; Cytidine monophosphate; Cytidine triphosphate; Dihydroxyacetone phosphate; Glycerol 3-phosphate; Hydrogen Ion; Isotridecanoyl-CoA; LysoPA(i-13:0/0:0); NAD; NADH; PG(16:0/16:0); Phosphate; Pyrophosphate; Tetradecanoyl-CoA ; Water

References
PMID 16678169, PMID 21173190, PMID 22409430, PMID 18238778, PMID 16460752, PMID 24549054, PMID 7772607, PMID 14702039, PMID 17974005